A KEGG organism pathway
Organism: Aeromonas sp. CU5 (Prokaryotes > Bacteria > other Gammaproteobacteria > Aeromonas)
The steps and any description are KEGG's general ones. This genome's genes are matched to them by orthology.

## Reaction sequence 1
1. L-Glutamate => L-Glutamyl-tRNA(Glu). tRNA(Glu) + L-Glutamate + ATP <=> L-Glutamyl-tRNA(Glu) + Diphosphate + AMP (R05578, EC 6.1.1.17). Catalysed by glutamyl-tRNA synthetase: CK911_20990.
2. L-Glutamyl-tRNA(Glu) => (S)-4-Amino-5-oxopentanoate. L-Glutamyl-tRNA(Glu) + NADPH + H+ <=> (S)-4-Amino-5-oxopentanoate + tRNA(Glu) + NADP+ (R04109, EC 1.2.1.70). Catalysed by glutamyl-tRNA reductase: CK911_11570.
3. (S)-4-Amino-5-oxopentanoate => 5-Aminolevulinate. 5-Aminolevulinate <=> (S)-4-Amino-5-oxopentanoate (R02272, EC 5.4.3.8). Catalysed by glutamate-1-semialdehyde 2,1-aminomutase: hemL (CK911_19310).
4. 5-Aminolevulinate => Porphobilinogen. 2 5-Aminolevulinate <=> Porphobilinogen + 2 H2O (R00036, EC 4.2.1.24). Catalysed by porphobilinogen synthase: CK911_17010.
5. Porphobilinogen => Hydroxymethylbilane. 4 Porphobilinogen + H2O <=> Hydroxymethylbilane + 4 Ammonia (R00084, EC 2.5.1.61). Catalysed by hydroxymethylbilane synthase: CK911_18940.
6. Hydroxymethylbilane => Uroporphyrinogen III. Hydroxymethylbilane <=> Uroporphyrinogen III + H2O (R03165, EC 4.2.1.75). Catalysed by uroporphyrinogen-III synthase: CK911_18935.
7. Uroporphyrinogen III => Coproporphyrinogen III. Uroporphyrinogen III <=> Coproporphyrinogen III + 4 CO2 (R03197, EC 4.1.1.37). Catalysed by uroporphyrinogen decarboxylase: CK911_00020.
8. Coproporphyrinogen III => Protoporphyrinogen IX. Coproporphyrinogen III + Oxygen <=> Protoporphyrinogen IX + 2 CO2 + 2 H2O (R03220, EC 1.3.3.3). Catalysed by coproporphyrinogen III oxidase: CK911_16120. Alternatively: Coproporphyrinogen III + 2 S-Adenosyl-L-methionine <=> Protoporphyrinogen IX + 2 CO2 + 2 L-Methionine + 2 5'-Deoxyadenosine (R06895, EC 1.3.98.3). Catalysed by oxygen-independent coproporphyrinogen III oxidase: hemN (CK911_16080).
9. Protoporphyrinogen IX => Protoporphyrin. Protoporphyrinogen IX + 3 Quinone <=> Protoporphyrin + 3 Hydroquinone (R09489, EC 1.3.5.3). Catalysed by menaquinone-dependent protoporphyrinogen oxidase: CK911_16745.
10. Protoporphyrin => Heme. Protoporphyrin + Fe2+ <=> Heme + 2 H+ (R00310, EC 4.98.1.1). Catalysed by protoporphyrin/coproporphyrin ferrochelatase: CK911_05630.

## Reaction sequence 2
1. L-Glutamyl-tRNA(Glu) => (S)-4-Amino-5-oxopentanoate. Reaction R04109 (CK911_11570), as in step 2 of reaction sequence 1.
2. (S)-4-Amino-5-oxopentanoate => 5-Aminolevulinate. Reaction R02272 (hemL), as in step 3 of reaction sequence 1.
3. 5-Aminolevulinate => Porphobilinogen. Reaction R00036 (CK911_17010), as in step 4 of reaction sequence 1.
4. Porphobilinogen => Hydroxymethylbilane. Reaction R00084 (CK911_18940), as in step 5 of reaction sequence 1.
5. Hydroxymethylbilane => Uroporphyrinogen III. Reaction R03165 (CK911_18935), as in step 6 of reaction sequence 1.
6. Uroporphyrinogen III => Precorrin 2. 2 S-Adenosyl-L-methionine + Uroporphyrinogen III <=> 2 S-Adenosyl-L-homocysteine + Precorrin 2 (R03194, EC 2.1.1.107). Catalysed by uroporphyrin-III C-methyltransferase / precorrin-2 dehydrogenase / sirohydrochlorin ferrochelatase: cobA (CK911_08495), cobA (CK911_13395), cobA (CK911_17805); uroporphyrin-III C-methyltransferase: CK911_18930.
7. Precorrin 2 => Sirohydrochlorin. Precorrin 2 + NAD+ <=> Sirohydrochlorin + NADH + H+ (R03947, EC 1.3.1.76). Catalysed by uroporphyrin-III C-methyltransferase / precorrin-2 dehydrogenase / sirohydrochlorin ferrochelatase: cobA.
8. Sirohydrochlorin => Siroheme. Siroheme + 2 H+ <=> Fe2+ + Sirohydrochlorin (R02864, EC 4.99.1.4). Catalysed by uroporphyrin-III C-methyltransferase / precorrin-2 dehydrogenase / sirohydrochlorin ferrochelatase: cobA.

## Further reactions
* Cob(II)yrinate a,c diamide => Adenosyl cobyrinate a,c diamide. 2 ATP + 2 Cob(II)yrinate a,c diamide + [Reduced NADPH---hemoprotein reductase] <=> 2 Triphosphate + 2 Adenosyl cobyrinate a,c diamide + [Oxidized NADPH---hemoprotein reductase] (R12184, EC 2.5.1.17). Catalysed by cob(I)alamin adenosyltransferase: CK911_08615, CK911_17925.
* Adenosyl cobyrinate hexaamide => Adenosyl cobinamide. ATP + Adenosyl cobyrinate hexaamide + (R)-1-Aminopropan-2-ol <=> ADP + Orthophosphate + Adenosyl cobinamide (R07302, EC 6.3.1.10). Catalysed by adenosylcobinamide-phosphate synthase: CK911_04530.
* Adenosyl cobyrinate hexaamide => Adenosyl cobinamide phosphate. Adenosyl cobyrinate hexaamide + D-1-Aminopropan-2-ol O-phosphate + ATP <=> Adenosyl cobinamide phosphate + ADP + Orthophosphate (R06529, EC 6.3.1.10). Catalysed by adenosylcobinamide-phosphate synthase: CK911_04530.
* Coproporphyrin III => Fe-coproporphyrin III. Fe-coproporphyrin III + 2 H+ <=> Coproporphyrin III + Fe2+ (R11329, EC 4.99.1.9). Catalysed by protoporphyrin/coproporphyrin ferrochelatase: CK911_05630.
* Cob(I)yrinate a,c diamide => Adenosyl cobyrinate a,c diamide. Cob(I)yrinate a,c diamide + ATP <=> Adenosyl cobyrinate a,c diamide + Triphosphate (R05220, EC 2.5.1.17). Catalysed by cob(I)alamin adenosyltransferase: CK911_08615, CK911_17925.
* Uroporphyrinogen I => Coproporphyrinogen I. Uroporphyrinogen I <=> Coproporphyrinogen I + 4 CO2 (R04972, EC 4.1.1.37). Catalysed by uroporphyrinogen decarboxylase: CK911_00020.
* Fe2+ => Fe3+. Oxygen + 4 Fe2+ + 4 H+ <=> 4 Fe3+ + 2 H2O (R00078, EC 1.16.3.1). Catalysed by bacterioferritin: bfr (CK911_14245).
* Heme => Biliverdin-IX-delta + Fe2+. Heme + 3 Reduced acceptor + 3 Oxygen <=> Biliverdin-IX-delta + CO + Fe2+ + 3 Acceptor + 3 H2O (R11816, EC 1.14.99.58). Catalysed by heme oxygenase (biliverdin-IX-beta and delta-forming): hutZ (CK911_00865).
* Heme => Biliverdin-IX-beta + Fe2+. Heme + 3 Reduced acceptor + 3 Oxygen <=> Biliverdin-IX-beta + CO + Fe2+ + 3 Acceptor + 3 H2O (R11817, EC 1.14.99.58). Catalysed by heme oxygenase (biliverdin-IX-beta and delta-forming): hutZ.
* Cob(I)alamin => Cobamide coenzyme. ATP + Cob(I)alamin <=> Triphosphate + Cobamide coenzyme (R01492, EC 2.5.1.17). Catalysed by cob(I)alamin adenosyltransferase: CK911_08615, CK911_17925.
* Cobinamide => Adenosyl cobinamide. ATP + Cobinamide <=> Triphosphate + Adenosyl cobinamide (R07268, EC 2.5.1.17). Catalysed by cob(I)alamin adenosyltransferase: CK911_08615, CK911_17925.

## Compounds on the reference map, across all species
L-Glutamate; Heme; Glycine; L-Threonine; Cobamide coenzyme; 5-Aminolevulinate; Bilirubin; Biliverdin; Cytochrome c; Cob(II)alamin; Siroheme; Cob(I)alamin; Porphobilinogen; Aquacob(III)alamin; Hydroxymethylbilane; Uroporphyrinogen III; Protoporphyrinogen IX; Hemoglobin; Chlorophyllide; Protoporphyrin; Precorrin 2; Uroporphyrin III; 4,5-Dioxopentanoate; Cyanocobalamin; Protochlorophyllide; L-Glutamyl-tRNA(Glu); Transferrin[Fe(II)]2; Dimethylbenzimidazole; Transferrin[Fe(III)]2; (R)-1-Aminopropan-2-ol; Coproporphyrinogen III; Aminoimidazole ribotide; Magnesium protoporphyrin; (S)-4-Amino-5-oxopentanoate; D-1-Aminopropan-2-ol O-phosphate; Magnesium protoporphyrin monomethyl ester; N1-(5-Phospho-alpha-D-ribosyl)-5,6-dimethylbenzimidazole; Chlorophyll a; Chlorophyll b; Uroporphyrinogen I; Uroporphyrin I; Coproporphyrinogen I; Coproporphyrin I; Coproporphyrin III; Precorrin 3A; Cobyrinate; Cobinamide; alpha-Ribazole; Coenzyme F430; Sirohydrochlorin; Apoferritin; Apotransferrin; Oxyhemoglobin; Myoglobin; Cytochrome a; Catalase; Peroxidase; (3Z)-Phycocyanobilin; Bilirubin beta-diglucuronide; L-Urobilinogen; I-Urobilinogen; D-Urobilinogen; L-Urobilin; Urobilin; D-Urobilin; Pheophytin a; Bacteriopheophytin; (3Z)-Phycoerythrobilin; (3Z)-Phytochromobilin; Precorrin 6Y; Precorrin 6X; Hydrogenobyrinate; Precorrin 3B; Precorrin 4; Precorrin 8X; Precorrin 5; Hydrogenobyrinate a,c diamide; Cob(II)yrinate a,c diamide; Cob(I)yrinate a,c diamide; Adenosyl cobyrinate a,c diamide; Adenosyl cobyrinate hexaamide; Adenosyl cobinamide; Adenosyl cobinamide phosphate; Adenosine-GDP-cobinamide; Bacteriochlorophyll a; Bacteriochlorophyll b; Cobalt-sirohydrochlorin; Cobalt-precorrin 4; Cobalt-precorrin 6; Cobalt-dihydro-precorrin 6; Cobalt-precorrin 8; 15,16-Dihydrobiliverdin; 13(1)-Hydroxy-magnesium-protoporphyrin IX 13-monomethyl ester; 13(1)-Oxo-magnesium-protoporphyrin IX 13-monomethyl ester; Divinylprotochlorophyllide; Divinyl chlorophyllide a; Divinylchlorophyll a; Zn-Bacteriochlorophyll a; L-Threonine O-3-phosphate; Fe2+; Fe3+; Heme A; Heme O; Cobalt-precorrin 5A; Cobalt-precorrin 5B; Cobalt-precorrin 7; 7(1)-Hydroxychlorophyllide a; Chlorophyllide b; Cobalt-factor III; Pheophorbide a; Red chlorophyll catabolite; Pyropheophorbide a; Primary fluorescent chlorophyll catabolite; 7(1)-Hydroxychlorophyll a; 3-Vinylbacteriochlorophyllide a; 3-Hydroxyethylbacteriochlorophyllide a; 3-Hydroxyethylchlorophyllide a; Bacteriochlorophyllide a; Bacteriochlorophyllide b; 8-Ethyl-12-methyl-3-vinylbacteriochlorophyllide d; Bacteriochlorophyllide d; Bacteriochlorophyllide c; Bacteriochlorophyll d; Bacteriochlorophyll c; Ferritin; 5-Oxo-delta-bilirubin; Geranylgeranyl bacteriochlorophyllide a; Fe-coproporphyrin III; 8,12-Diethyl-3-vinylbacteriochlorophyllide d; 12-Ethyl-8-propyl-3-vinylbacteriochlorophyllide d; 12-Ethyl-8-isobutyl-3-vinylbacteriochlorophyllide d; 8-Ethyl-12-methylbacteriochlorophyllide d; 8,12-Diethylbacteriochlorophyllide d; 12-Ethyl-8-propylbacteriochlorophyllide d; 12-Ethyl-8-isobutylbacteriochlorophyllide d; Geranylgeranyl bacteriochlorophyllide b; Nickel-sirohydrochlorin; Nickel-sirohydrochlorin a,c-diamide; 15,17(3)-Seco-F430-17(3)-acid; Bacteriochlorophyllide e; Biliverdin-IX-delta; Biliverdin-IX-beta; 5-Hydroxybenzimidazole; 12,18-Didecarboxysiroheme; Dihydro-heme d1; Heme d1; 5-Methoxybenzimidazole; 5-Methoxy-6-methylbenzimidazole

Name of this pathway: Porphyrin metabolism - Aeromonas sp. CU5
KEGG pathway aem00860
Class: Metabolism > Metabolism of cofactors and vitamins

Porphyrins are a group of chemical compounds with the backbone ring structure consisting of four linked pyrrole units. Metal complexes of porphyrins, as well as those of corrinoids with the one-carbon shorter ring structure, play important biological roles. They include iron-containing heme, magnesium-containing chlorophyll, nickel-containing coenzyme F430 and cobalt-containing cobamide (such as vitamin B12 coenzyme) as shown in this map.

## Modules complete in this genome
* Heme biosynthesis, plants and bacteria, glutamate => heme (M00121)
* Siroheme biosynthesis, glutamyl-tRNA => siroheme (M00846)

## Related pathways
* Purine metabolism; Alanine, aspartate and glutamate metabolism; Glycine, serine and threonine metabolism; Riboflavin metabolism
